Path2Models BMID000000142308: Phenylalanine, tyrosine and tryptophan biosynthesis
Organism: Streptococcus pneumoniae serotype 14 (strain INV200)
22 reactions and 18 genes.
The model assigns no subsystems; reactions are grouped by the KEGG pathway of their KEGG reaction, so a group may be only a fragment of its pathway. Arrows are two-way because the pipeline did not curate directions.

1. L-serine hydro-lyase [adding 1-C-(indol-3-yl)glycerol 3-phosphate; L-tryptophan and glyceraldehyde-3-phosphate-forming], EC 4.2.1.20
   H2O + D-glyceraldehyde 3-phosphate + L-tryptophan zwitterion <-> L-serine + (1S,2R)-1-C-(indol-3-yl)glycerol 3-phosphate(2-)  (intracellular)
   Genes: SPNINV200_16380 or SPNINV200_16390

2. (1S,2R)-1-C-(indol-3-yl)glycerol 3-phosphate D-glyceraldehyde-3-phosphate-lyase, EC 4.1.2.8, 4.2.1.20
   indole + D-glyceraldehyde 3-phosphate <-> (1S,2R)-1-C-(indol-3-yl)glycerol 3-phosphate(2-)  (intracellular)
   Genes: SPNINV200_16380

3. 1-(2-Carboxyphenylamino)-1-deoxy-D-ribulose-5-phosphate carboxy-lyase(cyclizing), EC 4.1.1.48
   H(+) + 1-(2-carboxylatophenylamino)-1-deoxy-D-ribulose 5-phosphate(3-) <-> CO(2) + H2O + (1S,2R)-1-C-(indol-3-yl)glycerol 3-phosphate(2-)  (intracellular)
   Genes: SPNINV200_16410

4. prephenate hydro-lyase (decarboxylating; phenylpyruvate-forming), EC 1.3.1.12, 4.2.1.51, 4.2.1.91
   H(+) + prephenate <-> CO(2) + H2O + keto-phenylpyruvate  (intracellular)
   Genes: SPNINV200_12150

5. L-arogenate hydro-lyase (decarboxylating; L-phenylalanine-forming), EC 4.2.1.51, 4.2.1.91
   H(+) + L-arogenate(1-) <-> CO(2) + H2O + L-phenylalanine  (intracellular)
   Genes: SPNINV200_12150

6. Prephenate:NAD+ oxidoreductase(decarboxylating), EC 1.3.1.12, 1.3.1.43, 1.3.1.52
   prephenate + NAD(+) <-> NADH(2-) + CO(2) + 3-(4-hydroxyphenyl)pyruvate  (intracellular)
   Genes: SPNINV200_12190

7. Prephenate:NADP+ oxidoreductase(decarboxylating), EC 1.3.1.13, 1.3.1.43
   CO(2) + 3-(4-hydroxyphenyl)pyruvate + NADPH <-> NADP(+) + prephenate  (intracellular)
   Genes: SPNINV200_12190

8. Shikimate:NADP+ 3-oxidoreductase, EC 1.1.1.25, 1.1.1.282
   H(+) + NADPH + 3-Dehydroshikimate <-> NADP(+) + shikimate  (intracellular)
   Genes: SPNINV200_12220

9. ATP:shikimate 3-phosphotransferase, EC 2.7.1.71
   H(+) + 3-phosphoshikimate + ADP <-> ATP + shikimate  (intracellular)
   Genes: SPNINV200_12160

10. Shikimate:pyrroloquinoline-quinone 3-oxidoreductase, EC 1.1.5.8, 1.1.99.25
   3-Dehydroshikimate + pyrroloquinoline quinol(3-) <-> pyrroloquinoline quinone + shikimate  (intracellular)
   Genes: SPNINV200_12220

11. shikimate:NAD+ 3-oxidoreductase, EC 1.1.1.-, 1.1.1.25, 1.1.1.282
   H(+) + NADH(2-) + 3-Dehydroshikimate <-> shikimate + NAD(+)  (intracellular)
   Genes: SPNINV200_12220

12. Chorismate pyruvatemutase, EC 5.4.99.5
   chorismate(2-) <-> prephenate  (intracellular)
   Genes: SPNINV200_11900

13. L-serine hydro-lyase (adding indole; L-tryptophan-forming), EC 4.2.1.122, 4.2.1.20
   H2O + L-tryptophan zwitterion <-> indole + L-serine  (intracellular)
   Genes: SPNINV200_16390 or SPNINV200_16380

14. Phosphoenolpyruvate:D-erythrose-4-phosphate C-(1-carboxyvinyl)transferase (phosphate hydrolysing, 2-carboxy-2-oxoethyl-forming), EC 2.5.1.54, 4.1.2.15
   H2O + D-erythrose 4-phosphate(2-) + phosphoenolpyruvate <-> 7-phospho-2-dehydro-3-deoxy-D-arabino-heptonate + phosphate  (intracellular)
   Genes: SPNINV200_15210 or SPNINV200_15220

15. 2-Dehydro-3-deoxy-D-arabino-heptonate 7-phosphate phosphate-lyase (cyclyzing), EC 4.2.3.4, 4.6.1.3
   (-)-3-dehydroquinate + phosphate <-> 7-phospho-2-dehydro-3-deoxy-D-arabino-heptonate  (intracellular)
   Genes: SPNINV200_12210

16. N-(5-Phospho-D-ribosyl)anthranilate:pyrophosphate phosphoribosyl-transferase, EC 2.4.2.18
   anthranilate + 5-phosphoribosyl diphosphate <-> diphosphate(3-) + N-(5-phosphonato-beta-D-ribosyl)anthranilate  (intracellular)
   Genes: SPNINV200_16420

17. N-(5-Phospho-beta-D-ribosyl)anthranilate ketol-isomerase, EC 5.3.1.24
   N-(5-phosphonato-beta-D-ribosyl)anthranilate <-> 1-(2-carboxylatophenylamino)-1-deoxy-D-ribulose 5-phosphate(3-)  (intracellular)
   Genes: SPNINV200_16400

18. chorismate pyruvate-lyase (amino-accepting; anthranilate-forming), EC 4.1.3.27
   H(+) + anthranilate + H2O + pyruvate <-> NH4(+) + chorismate(2-)  (intracellular)
   Genes: SPNINV200_16430 or SPNINV200_16440

19. 5-O-(1-Carboxyvinyl)-3-phosphoshikimate phosphate-lyase (chorismate-forming), EC 4.2.3.5
   chorismate(2-) + phosphate <-> 5-O-(1-carboxylatovinyl)-3-phosphonatoshikimate  (intracellular)
   Genes: SPNINV200_12200

20. Phosphoenolpyruvate:3-phosphoshikimate 5-O-(1-carboxyvinyl)-transferase, EC 2.5.1.19
   3-phosphoshikimate + phosphoenolpyruvate <-> 5-O-(1-carboxylatovinyl)-3-phosphonatoshikimate + phosphate  (intracellular)
   Genes: SPNINV200_12170

21. Chorismate pyruvate-lyase (amino-accepting), EC 4.1.3.27
   H(+) + anthranilate + pyruvate + L-glutamate <-> chorismate(2-) + L-glutamine zwitterion  (intracellular)
   Genes: SPNINV200_16430 or SPNINV200_16440

22. 3-Dehydroquinate hydro-lyase, EC 4.2.1.10
   H2O + 3-Dehydroshikimate <-> (-)-3-dehydroquinate  (intracellular)
   Genes: SPNINV200_12230

Genes: SPNINV200_16380, SPNINV200_16390, SPNINV200_15210, SPNINV200_15220, SPNINV200_12200, SPNINV200_16410, SPNINV200_16400, SPNINV200_16420, SPNINV200_16430, SPNINV200_16440, SPNINV200_11900, SPNINV200_12150, SPNINV200_12190, SPNINV200_12170, SPNINV200_12160, SPNINV200_12220, SPNINV200_12230, SPNINV200_12210